De Novo Triacylglycerol Biosynthesis TG(a-25:0/i-13:0/i-13:0) (SMP0107171, PW108212)

Organism: Rattus norvegicus
Category: Metabolic

Summary:
A triglyceride (TG, triacylglycerol, TAG, or triacylglyceride) is an ester derived from glycerol and three fatty acids. Triglycerides are the main constituents of body fat in humans and other animals, as well as vegetable fat. They are also present in the blood to enable the bidirectional transference of adipose fat and blood glucose from the liver, and are a major component of human skin oils (Wikipedia). De novo biosynthesis of triglycerides is also known as the phosphatidic acid pathway, and it is mainly associated with the liver and adipose tissue. All membrane-localized enzymes are coloured dark green in the image. First, dihydroxyacetone phosphate (or glycerone phosphate) from glycolysis is used by the cytosolic enzyme glycerol-3-phosphate dehydrogenase [NAD(+)] to synthesize sn-glycerol 3-phosphate. Second, the mitochondrial outer membrane enzyme glycerol-3-phosphate acyltransferase esterifies an acyl-group to the sn-1 position of sn-glycerol 3-phosphate to form 1-acyl-sn-glycerol 3-phosphate (lysophosphatidic acid or LPA). The next three steps are localized to the endoplasmic reticulum membrane. The enzyme 1-acyl-sn-glycerol-3-phosphate acyltransferase converts LPA into phosphatidic acid (1,2-diacyl-sn-glycerol 3-phosphate) by esterifying an acyl-group to the sn-2 position of the glycerol backbone. Next, magnesium-dependent phosphatidate phosphatase catalyzes the conversion of phosphatidic acid into diacylglycerol. Last, the enzyme diacylglycerol O-acyltransferase synthesizes triacylglycerol from diacylglycerol and a fatty acyl-CoA.

Steps:
1. NADH + Dihydroxyacetone phosphate + Hydrogen Ion => NAD + Glycerol 3-phosphate; catalysed by Glycerol-3-phosphate dehydrogenase [NAD(+)], cytoplasmic (Gpd1l)
2. Anteisopentacosanoyl-CoA + Glycerol 3-phosphate => Coenzyme A + LPA(a-25:0/0:0); catalysed by Glycerol-3-phosphate acyltransferase 2, mitochondrial (Gpat2)
3. Transport: LPA(a-25:0/0:0) [Mitochondrial Outer Membrane] => LPA(a-25:0/0:0) [Endoplasmic Reticulum Membrane]
4. LPA(a-25:0/0:0) + Isotridecanoyl-CoA => Coenzyme A + PA(a-25:0/i-13:0); catalysed by 1-acylglycerol-3-phosphate O-acyltransferase 1
5. Water + PA(a-25:0/i-13:0) => DG(a-25:0/i-13:0/0:0) + Phosphate; catalysed by Lipin 2
6. DG(a-25:0/i-13:0/0:0) + Isotridecanoyl-CoA => Coenzyme A + TG(a-25:0/i-13:0/i-13:0); catalysed by Diacylglycerol O-acyltransferase (Dgat1)

Linked pathways:
Glycolysis via Dihydroxyacetone phosphate

Proteins:
Glycerol-3-phosphate dehydrogenase [NAD(+)] (Gpd1l, D3ZAP9); Glycerol-3-phosphate acyltransferase 2, mitochondrial (Gpat2, D3ZI76); 1-acylglycerol-3-phosphate O-acyltransferase 1; Lipin 2; Diacylglycerol O-acyltransferase 1 (Dgat1, Q9ERM3)

Metabolites:
Anteisopentacosanoyl-CoA; Coenzyme A; DG(a-25:0/i-13:0/0:0); Dihydroxyacetone phosphate; Glycerol 3-phosphate; Hydrogen Ion; Isotridecanoyl-CoA; LPA(a-25:0/0:0); NAD; NADH; PA(a-25:0/i-13:0); Phosphate; TG(a-25:0/i-13:0/i-13:0); Water